BmicrotiRI (maureencarey/paradigm): Reactions with no subsystem (part 2 of 2)
Organism: an organism or community that the file does not name
164 reactions and 58 genes.

- Oxidized ferredoxin + Monogalactosyldiacylglycerol (1-(9Z,12Z)-octadecadienoyl,2-(7Z,10Z)-hexadecadienoyl, 18:2(9Z,12Z)/16:2(7Z,10Z)) + 4 NADPH + O2 → Reduced ferredoxin + 2 H2O + Monogalactosyldiacylglycerol (1-(9Z,12Z)-octadecadienoyl,2-(7Z,10Z,13Z)-hexadecatrienoyl, 18:2(9Z,12Z)/16:3(7Z,10Z,13Z)) + 4 NADP+ in the cytosol. Omega-3 desaturase (18:2(9Z,12Z)/16:3(7Z,10Z,13Z)) (MGDG), encoded by BMR1_01G03290-t32_1-p1.
- Oxidized ferredoxin + Monogalactosyldiacylglycerol (1-(9Z,12Z)-octadecadienoyl,2-(7Z,10Z,13Z)-hexadecatrienoyl, 18:2(9Z,12Z)/16:3(7Z,10Z,13Z)) + 4 NADPH + O2 → Reduced ferredoxin + 2 H2O + Monogalactosyldiacylglycerol (1-(9Z,12Z)-octadecadienoyl,2-(4Z,7Z,10Z,13Z)-hexadecatetraenoyl, 18:2(9Z,12Z)/16:4(4Z,7Z,10Z,13Z)) + 4 NADP+ in the cytosol. Monogalatcosyldiacylglycerol 16-carbon delta4-desaturase (18:2(9Z,12Z)/16:4(4Z,7Z,10Z,13Z)), encoded by BMR1_01G03290-t32_1-p1.
- Oxidized ferredoxin + Monogalactosyldiacylglycerol (1-(9Z,12Z)-octadecadienoyl,2-(7Z,10Z,13Z)-hexadecatrienoyl, 18:2(9Z,12Z)/16:3(7Z,10Z,13Z)) + 4 NADPH + O2 → Reduced ferredoxin + 2 H2O + Monogalactosyldiacylglycerol (1-(9Z,12Z,15Z)-octadecatrienoyl,2-(7Z,10Z,13Z)-hexadecatrienoyl, 18:3(9Z,12Z,15Z)/16:3(7Z,10Z,13Z)) + 4 NADP+ in the cytosol. Omega-3 desaturase (18:3(9Z,12Z,15Z)/16:3(7Z,10Z,13Z)) (MGDG), encoded by BMR1_01G03290-t32_1-p1.
- Oxidized ferredoxin + Monogalactosyldiacylglycerol (1-(9Z,12Z)-octadecadienoyl,2-(7Z,10Z)-hexadecadienoyl, 18:2(9Z,12Z)/16:2(7Z,10Z)) + 4 NADPH + O2 → Reduced ferredoxin + 2 H2O + Monogalactosyldiacylglycerol (1-(9Z,12Z,15Z)-octadecatrienoyl,2-(7Z,10Z)-hexadecadienoyl, 18:3(9Z,12Z,15Z)/16:2(7Z,10Z)) + 4 NADP+ in the cytosol. Omega-3 desaturase (18:3(9Z,12Z,15Z)/16:2(7Z,10Z)) (MGDG), encoded by BMR1_01G03290-t32_1-p1.
- Oxidized ferredoxin + Monogalactosyldiacylglycerol (1-(9Z,12Z,15Z)-octadecatrienoyl,2-(7Z,10Z)-hexadecadienoyl, 18:3(9Z,12Z,15Z)/16:2(7Z,10Z)) + 4 NADPH + O2 → Reduced ferredoxin + 2 H2O + Monogalactosyldiacylglycerol (1-(9Z,12Z,15Z)-octadecatrienoyl,2-(7Z,10Z,13Z)-hexadecatrienoyl, 18:3(9Z,12Z,15Z)/16:3(7Z,10Z,13Z)) + 4 NADP+ in the cytosol. Omega-3 desaturase (18:3(9Z,12Z,15Z)/16:3(7Z,10Z,13Z)) (MGDG), encoded by BMR1_01G03290-t32_1-p1.
- Oxidized ferredoxin + Monogalactosyldiacylglycerol (1-(9Z,12Z,15Z)-octadecatrienoyl,2-(7Z,10Z)-hexadecadienoyl, 18:3(9Z,12Z,15Z)/16:2(7Z,10Z)) + 4 NADPH + O2 → Reduced ferredoxin + 2 H2O + Monogalactosyldiacylglycerol (1-(9Z,12Z,15Z)-octadecatrienoyl,2-(4Z,7Z,10Z)-hexadecatrienoyl, 18:3(9Z,12Z,15Z)/16:3(4Z,7Z,10Z)) + 4 NADP+ in the cytosol. Monogalatcosyldiacylglycerol 16-carbon delta4-desaturase (18:3(9Z,12Z,15Z)/16:3(4Z,7Z,10Z)), encoded by BMR1_01G03290-t32_1-p1.
- Oxidized ferredoxin + Monogalactosyldiacylglycerol (1-(9Z,12Z,15Z)-octadecatrienoyl,2-(4Z,7Z,10Z)-hexadecatrienoyl, 18:3(9Z,12Z,15Z)/16:3(4Z,7Z,10Z)) + 4 NADPH + O2 → Reduced ferredoxin + 2 H2O + Monogalactosyldiacylglycerol (1-(9Z,12Z,15Z)-octadecatrienoyl,2-(4Z,7Z,10Z,13Z)-hexadecatetraenoyl, 18:3(9Z,12Z,15Z)/16:4(4Z,7Z,10Z,13Z)) + 4 NADP+ in the cytosol. Monogalatcosyldiacylglycerol 16-carbon delta4-desaturase (18:3(9Z,12Z,15Z)/16:4(4Z,7Z,10Z,13Z)), encoded by BMR1_01G03290-t32_1-p1.
- Oxidized ferredoxin + Monogalactosyldiacylglycerol (1-(9Z)-octadecenoyl,2-(7Z,10Z)-hexadecadienoyl, 18:1(9Z)/16:2(7Z,10Z)) + 4 NADPH + O2 → Reduced ferredoxin + 2 H2O + Monogalactosyldiacylglycerol (1-(9Z)-octadecenoyl,2-(7Z,10Z,13Z)-hexadecatrienoyl, 18:1(9Z)/16:3(7Z,10Z,13Z)) + 4 NADP+ in the cytosol. Omega-3 desaturase (18:1(9Z)/16:3(7Z,10Z,13Z)) (MGDG), encoded by BMR1_01G03290-t32_1-p1.
- Oxidized ferredoxin + Monogalactosyldiacylglycerol (1-(9Z)-octadecenoyl,2-(7Z,10Z,13Z)-hexadecatrienoyl, 18:1(9Z)/16:3(7Z,10Z,13Z)) + 4 NADPH + O2 → Reduced ferredoxin + 2 H2O + Monogalactosyldiacylglycerol (1-(9Z)-octadecenoyl,2-(4Z,7Z,10Z,13Z)-hexadecatetraenoyl, 18:1(9Z)/16:4(4Z,7Z,10Z,13Z)) + 4 NADP+ in the cytosol. Monogalatcosyldiacylglycerol 16-carbon delta4-desaturase (18:1(9Z)/16:4(4Z,7Z,10Z,13Z)), encoded by BMR1_01G03290-t32_1-p1.
- Oxidized ferredoxin + Monogalactosyldiacylglycerol (1-(9Z)-octadecenoyl,2-(4Z,7Z,10Z,13Z)-hexadecatetraenoyl, 18:1(9Z)/16:4(4Z,7Z,10Z,13Z)) + 4 NADPH + O2 → Reduced ferredoxin + 2 H2O + Monogalactosyldiacylglycerol (1-(9Z,12Z)-octadecadienoyl,2-(4Z,7Z,10Z,13Z)-hexadecatetraenoyl, 18:2(9Z,12Z)/16:4(4Z,7Z,10Z,13Z)) + 4 NADP+ in the cytosol. Omega-6 desaturase (18:2(9Z,12Z)/16:4(4Z,7Z,10Z,13Z)), encoded by BMR1_01G03290-t32_1-p1.
- Oxidized ferredoxin + Monogalactosyldiacylglycerol (1-(9Z)-octadecenoyl,2-(7Z,10Z,13Z)-hexadecatrienoyl, 18:1(9Z)/16:3(7Z,10Z,13Z)) + 4 NADPH + O2 → Reduced ferredoxin + 2 H2O + Monogalactosyldiacylglycerol (1-(9Z,12Z)-octadecadienoyl,2-(7Z,10Z,13Z)-hexadecatrienoyl, 18:2(9Z,12Z)/16:3(7Z,10Z,13Z)) + 4 NADP+ in the cytosol. Omega-6 desaturase (18:2(9Z,12Z)/16:3(7Z,10Z,13Z)) (MGDG), encoded by BMR1_01G03290-t32_1-p1.
- Digalactosyldiacylglycerol (1-(9Z)-octadecenoyl,2-(7Z,10Z)-hexadecadienoyl, 18:1(9Z)/16:2(7Z,10Z)) + Oxidized ferredoxin + 4 NADPH + O2 → Digalactosyldiacylglycerol (1-(9Z)-octadecenoyl,2-(7Z,10Z,13Z)-hexadecatrienoyl, 18:1(9Z)/16:3(7Z,10Z,13Z)) + Reduced ferredoxin + 2 H2O + 4 NADP+ in the cytosol. Omega-3 desaturase (18:1(9Z)/16:3(7Z,10Z,13Z)) (DGDG), encoded by BMR1_01G03290-t32_1-p1.
- Digalactosyldiacylglycerol (1-(9Z)-octadecenoyl,2-(7Z,10Z,13Z)-hexadecatrienoyl, 18:1(9Z)/16:3(7Z,10Z,13Z)) + Oxidized ferredoxin + 4 NADPH + O2 → Digalactosyldiacylglycerol (1-(9Z,12Z)-octadecadienoyl,2-(7Z,10Z,13Z)-hexadecatrienoyl, 18:2(9Z,12Z)/16:3(7Z,10Z,13Z)) + Reduced ferredoxin + 2 H2O + 4 NADP+ in the cytosol. Omega-6 desaturase (18:2(9Z,12Z)/16:3(7Z,10Z,13Z)) (DGDG), encoded by BMR1_01G03290-t32_1-p1.
- Digalactosyldiacylglycerol (1-(9Z,12Z)-octadecadienoyl,2-(7Z,10Z,13Z)-hexadecatrienoyl, 18:2(9Z,12Z)/16:3(7Z,10Z,13Z)) + Oxidized ferredoxin + 4 NADPH + O2 → Digalactosyldiacylglycerol (1-(9Z,12Z,15Z)-octadecatrienoyl,2-(7Z,10Z,13Z)-hexadecatrienoyl, 18:3(9Z,12Z,15Z)/16:3(7Z,10Z,13Z)) + Reduced ferredoxin + 2 H2O + 4 NADP+ in the cytosol. Omega-3 desaturase (18:3(9Z,12Z,15Z)/16:3(7Z,10Z,13Z)) (DGDG), encoded by BMR1_01G03290-t32_1-p1.
- Oxidized ferredoxin + 4 NADPH + O2 + Phosphatidylglycerol (1-(9Z,12Z)-octadecadienoyl,2-hexadecanoyl, 18:2(9Z,12Z)/16:0) → Reduced ferredoxin + 2 H2O + 4 NADP+ + Phosphatidylglycerol (1-(9Z,12Z,15Z)-octadecatrienoyl,2-hexadecanoyl, 18:3(9Z,12Z,15Z)/16:0) in the cytosol. Omega-3 desaturase (18:3(9Z,12Z,15Z)/16:0) (PG), encoded by BMR1_01G03290-t32_1-p1.
- Oxidized ferredoxin + 4 NADPH + O2 + Phosphatidylglycerol (1-(9Z,12Z,15Z)-octadecatrienoyl,2-hexadecanoyl, 18:3(9Z,12Z,15Z)/16:0) → Reduced ferredoxin + 2 H2O + 4 NADP+ + Phosphatidylglycerol (1-(9Z,12Z,15Z)-octadecatrienoyl,2-(3E)-hexadecenoyl, 18:3(9Z,12Z,15Z)/16:1(3E)) in the cytosol. Phosphatidylglycerol palmitate-delta3t-desaturase (18:3(9Z,12Z,15Z)/16:1(3E)), encoded by BMR1_01G03290-t32_1-p1.
- Digalactosyldiacylglycerol (1-(9Z)-octadecenoyl,2-hexadecanoyl, 18:1(9Z)/16:0) + Oxidized ferredoxin + 4 NADPH + O2 → Digalactosyldiacylglycerol (1-(9Z,12Z)-octadecadienoyl,2-hexadecanoyl, 18:2(9Z,12Z)/16:0) + Reduced ferredoxin + 2 H2O + 4 NADP+ in the cytosol. Omega-6 desaturase (18:2(9Z,12Z)/16:0) (DGDG), encoded by BMR1_01G03290-t32_1-p1.
- Digalactosyldiacylglycerol (1-(9Z,12Z)-octadecadienoyl,2-hexadecanoyl, 18:2(9Z,12Z)/16:0) + Oxidized ferredoxin + 4 NADPH + O2 → Digalactosyldiacylglycerol (1-(9Z,12Z,15Z)-octadecatrienoyl,2-hexadecanoyl, 18:3(9Z,12Z,15Z)/16:0) + Reduced ferredoxin + 2 H2O + 4 NADP+ in the cytosol. Omega-3 desaturase (18:3(9Z,12Z,15Z)/16:0) (DGDG), encoded by BMR1_01G03290-t32_1-p1.
- Digalactosyldiacylglycerol (1-(9Z,12Z)-octadecadienoyl,2-hexadecanoyl, 18:2(9Z,12Z)/16:0) + Oxidized ferredoxin + 4 NADPH + O2 → Digalactosyldiacylglycerol (1-(9Z,12Z)-octadecadienoyl,2-(7Z)-hexadecenoyl, 18:2(9Z,12Z)/16:1(7Z)) + Reduced ferredoxin + 2 H2O + 4 NADP+ in the cytosol. Digalatcosyldiacylglycerol palmitate delta7-desaturase (18:2(9Z,12Z)/16:1(7Z)), encoded by BMR1_01G03290-t32_1-p1.
- Oxidized ferredoxin + 4 NADPH + O2 + Phosphatidylglycerol (1-(9Z)-octadecenoyl,2-hexadecanoyl, 18:1(9Z)/16:0) → Reduced ferredoxin + 2 H2O + 4 NADP+ + Phosphatidylglycerol (1-(9Z,12Z)-octadecadienoyl,2-hexadecanoyl, 18:2(9Z,12Z)/16:0) in the cytosol. Omega-6 desaturase (18:2(9Z,12Z)/16:0) (PG), encoded by BMR1_01G03290-t32_1-p1.
- Oxidized ferredoxin + Glycolate → Reduced ferredoxin + Glyoxylate in the cytosol. Glycolate dehydrogenase, encoded by BMR1_02g00365-t32_1-p1.
- Oxidized ferredoxin + Monogalactosyldiacylglycerol (1-(9Z,12Z)-octadecadienoyl,2-hexadecanoyl, 18:2(9Z,12Z)/16:0) + 4 NADPH + O2 → Reduced ferredoxin + 2 H2O + Monogalactosyldiacylglycerol (1-(9Z,12Z,15Z)-octadecatrienoyl,2-hexadecanoyl, 18:3(9Z,12Z,15Z)/16:0) + 4 NADP+ in the cytosol. Omega-3 desaturase (18:3(9Z,12Z,15Z)/16:0) (MGDG), encoded by BMR1_01G03290-t32_1-p1.
- Oxidized ferredoxin + Monogalactosyldiacylglycerol (1-(9Z,12Z)-octadecadienoyl,2-(4Z,7Z,10Z)-hexadecatrienoyl, 18:2(9Z,12Z)/16:3(4Z,7Z,10Z)) + 4 NADPH + O2 → Reduced ferredoxin + 2 H2O + Monogalactosyldiacylglycerol (1-(9Z,12Z,15Z)-octadecatrienoyl,2-(4Z,7Z,10Z)-hexadecatrienoyl, 18:3(9Z,12Z,15Z)/16:3(4Z,7Z,10Z)) + 4 NADP+ in the cytosol. Omega-3 desaturase (18:3(9Z,12Z,15Z)/16:3(4Z,7Z,10Z)) (MGDG), encoded by BMR1_01G03290-t32_1-p1.
- Oxidized ferredoxin + Monogalactosyldiacylglycerol (1-(9Z,12Z)-octadecadienoyl,2-(7Z)-hexadecenoyl, 18:2(9Z,12Z)/16:1(7Z)) + 4 NADPH + O2 → Reduced ferredoxin + 2 H2O + Monogalactosyldiacylglycerol (1-(9Z,12Z)-octadecadienoyl,2-(7Z,10Z)-hexadecadienoyl, 18:2(9Z,12Z)/16:2(7Z,10Z)) + 4 NADP+ in the cytosol. Omega-6 desaturase (18:2(9Z,12Z)/16:2(7Z,10Z)) (MGDG), encoded by BMR1_01G03290-t32_1-p1.
- Digalactosyldiacylglycerol (1-(9Z)-octadecenoyl,2-(7Z,10Z)-hexadecadienoyl, 18:1(9Z)/16:2(7Z,10Z)) + Oxidized ferredoxin + 4 NADPH + O2 → Digalactosyldiacylglycerol (1-(9Z)-octadecenoyl,2-(4Z,7Z,10Z)-hexadecatrienoyl, 18:1(9Z)/16:3(4Z,7Z,10Z)) + Reduced ferredoxin + 2 H2O + 4 NADP+ in the cytosol. Digalatcosyldiacylglycerol 16-carbon delta4-desaturase (18:1(9Z)/16:3(4Z,7Z,10Z)), encoded by BMR1_01G03290-t32_1-p1.
- Digalactosyldiacylglycerol (1-(9Z)-octadecenoyl,2-(4Z,7Z,10Z)-hexadecatrienoyl, 18:1(9Z)/16:3(4Z,7Z,10Z)) + Oxidized ferredoxin + 4 NADPH + O2 → Digalactosyldiacylglycerol (1-(9Z,12Z)-octadecadienoyl,2-(4Z,7Z,10Z)-hexadecatrienoyl, 18:2(9Z,12Z)/16:3(4Z,7Z,10Z)) + Reduced ferredoxin + 2 H2O + 4 NADP+ in the cytosol. Omega-6 desaturase (18:2(9Z,12Z)/16:3(4Z,7Z,10Z)), encoded by BMR1_01G03290-t32_1-p1.
- Oxidized ferredoxin + 4 NADPH + O2 + Phosphatidylglycerol (1-(11Z)-octadecenoyl,2-hexadecanoyl, 18:1(11Z)/16:0) → Reduced ferredoxin + 2 H2O + 4 NADP+ + Phosphatidylglycerol (1-(11Z)-octadecenoyl,2-(3E)-hexadecenoyl, 18:1(11Z)/16:1(3E)) in the cytosol. Phosphatidylglycerol palmitate-delta3t-desaturase (18:1(11Z)/16:1(3E)), encoded by BMR1_01G03290-t32_1-p1.
- CoA + 2 Oxidized ferredoxin + 3 H+ + Pyruvate → Acetyl-CoA + CO2 + 2 Reduced ferredoxin in the cytosol. Pyruvate synthase, encoded by BMR1_01G03290-t32_1-p1.
- Oxidized ferredoxin + 4 NADPH + O2 + Palmitoyl-ACP (n-C16:0ACP) → Reduced ferredoxin + 2 H2O + Cis-hexadec-9-enoyl-[acyl-carrier protein] (n-C16:1) + 4 NADP+ in the cytosol. Acyl-[acyl-carrier-protein] delta9-desaturase ((9Z)-n-C16:1), encoded by BMR1_01G03290-t32_1-p1.
- Oxidized ferredoxin + Monogalactosyldiacylglycerol (1-(9Z)-octadecenoyl,2-hexadecanoyl, 18:1(9Z)/16:0) + 4 NADPH + O2 → Reduced ferredoxin + 2 H2O + Monogalactosyldiacylglycerol (1-(9Z,12Z)-octadecadienoyl,2-hexadecanoyl, 18:2(9Z,12Z)/16:0) + 4 NADP+ in the cytosol. Omega-6 desaturase (18:2(9Z,12Z)/16:0) (MGDG), encoded by BMR1_01G03290-t32_1-p1.
- Oxidized ferredoxin + Monogalactosyldiacylglycerol (1-(9Z,12Z)-octadecadienoyl,2-hexadecanoyl, 18:2(9Z,12Z)/16:0) + 4 NADPH + O2 → Reduced ferredoxin + 2 H2O + Monogalactosyldiacylglycerol (1-(9Z,12Z)-octadecadienoyl,2-(7Z)-hexadecenoyl, 18:2(9Z,12Z)/16:1(7Z)) + 4 NADP+ in the cytosol. Monogalatcosyldiacylglycerol palmitate delta7-desaturase (18:2(9Z,12Z)/16:1(7Z)), encoded by BMR1_01G03290-t32_1-p1.
- Oxidized ferredoxin + 4 NADPH + O2 + Sulfoquinovosyldiacylglycerol (1-(9Z,12Z)-octadecadienoyl,2-hexadecanoyl, 18:2(9Z,12Z)/16:0) → Reduced ferredoxin + 2 H2O + 4 NADP+ + Sulfoquinovosyldiacylglycerol (1-(9Z,12Z,15Z)-octadecatrienoyl,2-hexadecanoyl, 18:3(9Z,12Z,15Z)/16:0) in the cytosol. Omega-3 desaturase (18:3(9Z,12Z,15Z)/16:0) (SQDG), encoded by BMR1_01G03290-t32_1-p1.
- Oxidized ferredoxin + 4 NADPH + O2 + Sulfoquinovosyldiacylglycerol (1-(9Z)-octadecenoyl,2-hexadecanoyl, 18:1(9Z)/16:0) → Reduced ferredoxin + 2 H2O + 4 NADP+ + Sulfoquinovosyldiacylglycerol (1-(9Z,12Z)-octadecadienoyl,2-hexadecanoyl, 18:2(9Z,12Z)/16:0) in the cytosol. Omega-6 desaturase (18:2(9Z,12Z)/16:0) (SQDG), encoded by BMR1_01G03290-t32_1-p1.
- Digalactosyldiacylglycerol (1-(9Z,12Z)-octadecadienoyl,2-(7Z,10Z)-hexadecadienoyl, 18:2(9Z,12Z)/16:2(7Z,10Z)) + Oxidized ferredoxin + 4 NADPH + O2 → Digalactosyldiacylglycerol (1-(9Z,12Z)-octadecadienoyl,2-(7Z,10Z,13Z)-hexadecatrienoyl, 18:2(9Z,12Z)/16:3(7Z,10Z,13Z)) + Reduced ferredoxin + 2 H2O + 4 NADP+ in the cytosol. Omega-3 desaturase (18:2(9Z,12Z)/16:3(7Z,10Z,13Z)) (DGDG), encoded by BMR1_01G03290-t32_1-p1.
- Digalactosyldiacylglycerol (1-(9Z)-octadecenoyl,2-(9Z)-hexadecenoyl, 18:1(9Z)/16:1(9Z)) + Oxidized ferredoxin + 4 NADPH + O2 → Digalactosyldiacylglycerol (1-(9Z,12Z)-octadecadienoyl,2-(9Z)-hexadecenoyl, 18:2(9Z,12Z)/16:1(9Z)) + Reduced ferredoxin + 2 H2O + 4 NADP+ in the cytosol. Omega-6 desaturase (18:2(9Z,12Z)/16:1(9Z)) (DGDG), encoded by BMR1_01G03290-t32_1-p1.
- Oxidized ferredoxin + Monogalactosyldiacylglycerol (1-(9Z)-octadecenoyl,2-hexadecanoyl, 18:1(9Z)/16:0) + 4 NADPH + O2 → Reduced ferredoxin + 2 H2O + Monogalactosyldiacylglycerol (1-(9Z)-octadecenoyl,2-(7Z)-hexadecenoyl, 18:1(9Z)/16:1(7Z)) + 4 NADP+ in the cytosol. Monogalatcosyldiacylglycerol palmitate delta7-desaturase (18:1(9Z)/16:1(7Z)), encoded by BMR1_01G03290-t32_1-p1.
- Oxidized ferredoxin + Monogalactosyldiacylglycerol (1-(9Z)-octadecenoyl,2-(7Z)-hexadecenoyl, 18:1(9Z)/16:1(7Z)) + 4 NADPH + O2 → Reduced ferredoxin + 2 H2O + Monogalactosyldiacylglycerol (1-(9Z,12Z)-octadecadienoyl,2-(7Z)-hexadecenoyl, 18:2(9Z,12Z)/16:1(7Z)) + 4 NADP+ in the cytosol. Omega-6 desaturase (18:2(9Z,12Z)/16:1(7Z)) (MGDG), encoded by BMR1_01G03290-t32_1-p1.
- Digalactosyldiacylglycerol (1-(9Z,12Z,15Z)-octadecatrienoyl,2-(7Z,10Z)-hexadecadienoyl, 18:3(9Z,12Z,15Z)/16:2(7Z,10Z)) + Oxidized ferredoxin + 4 NADPH + O2 → Digalactosyldiacylglycerol (1-(9Z,12Z,15Z)-octadecatrienoyl,2-(4Z,7Z,10Z)-hexadecatrienoyl, 18:3(9Z,12Z,15Z)/16:3(4Z,7Z,10Z)) + Reduced ferredoxin + 2 H2O + 4 NADP+ in the cytosol. Digalatcosyldiacylglycerol 16-carbon delta4-desaturase (18:3(9Z,12Z,15Z)/16:3(4Z,7Z,10Z)), encoded by BMR1_01G03290-t32_1-p1.
- Oxidized ferredoxin + Monogalactosyldiacylglycerol (1-(9Z)-octadecenoyl,2-(9Z)-hexadecenoyl, 18:1(9Z)/16:1(9Z)) + 4 NADPH + O2 → Reduced ferredoxin + 2 H2O + Monogalactosyldiacylglycerol (1-(9Z,12Z)-octadecadienoyl,2-(9Z)-hexadecenoyl, 18:2(9Z,12Z)/16:1(9Z)) + 4 NADP+ in the cytosol. Omega-6 desaturase (18:2(9Z,12Z)/16:1(9Z)) (MGDG), encoded by BMR1_01G03290-t32_1-p1.
- Digalactosyldiacylglycerol (1-(9Z)-octadecenoyl,2-(7Z)-hexadecenoyl, 18:1(9Z)/16:1(7Z)) + Oxidized ferredoxin + 4 NADPH + O2 → Digalactosyldiacylglycerol (1-(9Z)-octadecenoyl,2-(7Z,10Z)-hexadecadienoyl, 18:1(9Z)/16:2(7Z,10Z)) + Reduced ferredoxin + 2 H2O + 4 NADP+ in the cytosol. Omega-6 desaturase (18:1(9Z)/16:2(7Z,10Z)) (DGDG), encoded by BMR1_01G03290-t32_1-p1.
- Digalactosyldiacylglycerol (1-(9Z)-octadecenoyl,2-(7Z,10Z)-hexadecadienoyl, 18:1(9Z)/16:2(7Z,10Z)) + Oxidized ferredoxin + 4 NADPH + O2 → Digalactosyldiacylglycerol (1-(9Z,12Z)-octadecadienoyl,2-(7Z,10Z)-hexadecadienoyl, 18:2(9Z,12Z)/16:2(7Z,10Z)) + Reduced ferredoxin + 2 H2O + 4 NADP+ in the cytosol. Omega-6 desaturase (18:2(9Z,12Z)/16:2(7Z,10Z)) (DGDG), encoded by BMR1_01G03290-t32_1-p1.
- 1-octadecanoyl-sn-glycerol 3-phosphate + Cis-octadec-9-enoyl-[acyl-carrier protein] ((9Z)-n-C18:1) → Acyl carrier protein + 1-octadecanoyl,2-(9Z)-octadecenoyl-sn-glycerol 3-phosphate in the cytosol. 1-octadecanoyl-sn-glycerol 3-phosphate O-acyltransferase ((9Z)-C18:1) (ACP substrate), encoded by BMR1_03g01835-t32_1-p1.
- Acyl carrier protein + ATP + Octadecenoate (18:1(9Z)) → AMP + H+ + Cis-octadec-9-enoyl-[acyl-carrier protein] ((9Z)-n-C18:1) + Diphosphate in the cytosol. Long-chain-fatty-acid-[acyl-carrier-protein] ligase (18:1(9Z)), encoded by BMR1_01G02785-t32_1-p1.
- 1-octadec-9-enoyl-sn-glycerol 3-phosphate + Cis-octadec-9-enoyl-[acyl-carrier protein] ((9Z)-n-C18:1) → Acyl carrier protein + 1,2-di-(9Z)-octadecenoyl-sn-glycerol 3-phosphate in the cytosol. 1-octadec-9-enoyl-sn-glycerol 3-phosphateO-acyltransferase ((9Z)-C18:1) (ACP substrate), encoded by BMR1_03g01835-t32_1-p1.
- Acyl carrier protein + ATP + Tetradecanoate (n-C14:0) → AMP + H+ + Myristoyl-ACP (n-C14:0ACP) + Diphosphate in the cytosol. Long-chain-fatty-acid-[acyl-carrier-protein] ligase (14:0), encoded by BMR1_01G02785-t32_1-p1.
- Acyl carrier protein + ATP + Hexadecanoate (n-C16:0) → AMP + H+ + Palmitoyl-ACP (n-C16:0ACP) + Diphosphate in the cytosol. Long-chain-fatty-acid-[acyl-carrier-protein] ligase (16:0), encoded by BMR1_01G02785-t32_1-p1.
- 1-octadec-11-enoyl-sn-glycerol 3-phosphate + Palmitoyl-ACP (n-C16:0ACP) → Acyl carrier protein + 1-(11Z)-octadecenoyl,2-hexadecanoyl-sn-glycerol 3-phosphate in the cytosol. 1-octadec-11-enoyl-sn-glycerol 3-phosphate O-acyltransferase (n-C16:0) (ACP substrate), encoded by BMR1_03g01835-t32_1-p1.
- Acyl carrier protein + ATP + Hexadecenoate (n-C16:1) → AMP + H+ + Cis-hexadec-9-enoyl-[acyl-carrier protein] (n-C16:1) + Diphosphate in the cytosol. Long-chain-fatty-acid-[acyl-carrier-protein] ligase (16:1(9Z)), encoded by BMR1_01G02785-t32_1-p1.
- 1-hexadecanoyl-sn-glycerol 3-phosphate + Cis-octadec-9-enoyl-[acyl-carrier protein] ((9Z)-n-C18:1) → Acyl carrier protein + 1-hexadecanoyl,2-(9Z)-octadecenoyl-sn-glycerol 3-phosphate in the cytosol. 1-hexadecanoyl-sn-glycerol 3-phosphate O-acyltransferase ((9Z)-C18:1) (ACP substrate), encoded by BMR1_03g01835-t32_1-p1.
- 1-octadec-11-enoyl-sn-glycerol 3-phosphate + Cis-octadec-9-enoyl-[acyl-carrier protein] ((9Z)-n-C18:1) → Acyl carrier protein + 1-(11Z)-octadecenoyl,2-(9Z)-octadecenoyl-sn-glycerol 3-phosphate in the cytosol. 1-octadec-11-enoyl-sn-glycerol 3-phosphate O-acyltransferase ((9Z)-C18:1) (ACP substrate), encoded by BMR1_03g01835-t32_1-p1.
- 4 Ferrocytochrome c C42H53FeN8O6S2 + 6 H+ + O2 → 4 Ferricytochrome c + 2 H2O in the cytosol. Cytochrome c oxidase  mitochondrial, encoded by (BMR1_03g03415-t32_1-p1 and BmR1_04g07925-t32_1-p1 and BmR1_mt00005-t36_1-p1) or (BMR1_03g03415-t32_1-p1 and BmR1_mt00005-t36_1-p1).
- 2 Ferricytochrome c + 1.5 H+ + Ubiquinol 6 → 2 Ferrocytochrome c C42H53FeN8O6S2 + Ubiquinone 6 in the cytosol. Ubiquinol 6 cytochrome c reductase, encoded by (BMR1_01G00225-t32_1-p1 and BMR1_02g00260-t32_1-p1 and BmR1_04g07925-t32_1-p1 and BmR1_04g09325-t32_1-p1 and BmR1_mt00020-t36_1-p1) or (BMR1_01G00225-t32_1-p1 and BMR1_02g00260-t32_1-p1 and BmR1_04g09325-t32_1-p1 and BmR1_mt00020-t36_1-p1).
- 4 Ferrocytochrome c C42H53FeN8O6S2 + 8 H+ + O2 → 4 Ferricytochrome c + 2 H2O in the cytosol. Cytochrome c oxidase Complex IV, encoded by (BMR1_01G00225-t32_1-p1 and BMR1_03g00045-t32_1-p1 and BMR1_03g03415-t32_1-p1) or (BMR1_03g00045-t32_1-p1 and BMR1_03g03415-t32_1-p1 and BmR1_04g07925-t32_1-p1).
- 2 Ferricytochrome c + D-Lactate → 2 Ferrocytochrome c C42H53FeN8O6S2 + Pyruvate in the cytosol. D lactate dehydrogenase  cytosolicmitochondrial, encoded by BmR1_04g07925-t32_1-p1.
- 2 Ferrocytochrome c C42H53FeN8O6S2 + Hydrogen peroxide → 2 Ferricytochrome c + 2 H2O in the cytosol. Cytochrome c peroxidase  mitochondrial, encoded by BMR1_01G00225-t32_1-p1 or BmR1_04g07925-t32_1-p1.
- 2 Ferricytochrome c + 2 H+ + Ubiquinol-8 → 2 Ferrocytochrome c C42H53FeN8O6S2 + Ubiquinone-8 in the cytosol. Ubiquinol-cytochrome c oxidoreductase Complex III, encoded by (BMR1_01G00225-t32_1-p1 and BmR1_04g09325-t32_1-p1) or (BmR1_04g07925-t32_1-p1 and BmR1_04g09325-t32_1-p1).
- 2 Ferricytochrome c + D-Lactate → 2 Ferrocytochrome c C42H53FeN8O6S2 + 2 H+ + Pyruvate in the cytosol. D-lactate dehydrogenase (cytochrome), encoded by BMR1_01G00225-t32_1-p1 or BmR1_04g07925-t32_1-p1.
- 2 Ferricytochrome c + L-Lactate → 2 Ferrocytochrome c C42H53FeN8O6S2 + 2 H+ + Pyruvate in the cytosol. L-lactate dehydrogenase (cytochrome), encoded by BMR1_01G00225-t32_1-p1 or BmR1_04g07925-t32_1-p1.
- 2 Ferricytochrome c + D-Lactate → 2 Ferrocytochrome c C42H53FeN8O6S2 + Pyruvate in the cytosol. D lactate dehydrogenase  mitochondrial, encoded by BmR1_04g07925-t32_1-p1.
- 4-Methyl-2-oxopentanoate + H+ + Thiamine diphosphate → 3-Methyl-1-hydroxybutyl-ThPP + CO2 in the cytosol. 3-methyl-2-oxobutanoate dehydrogenase, 4-Methyl-2-oxopentanoate transforming, encoded by BMR1_03g00768-t32_1-p1 and BmR1_04g05895-t32_1-p1.
- 3-Methyl-1-hydroxybutyl-ThPP + Lipoamide → S-(3-Methylbutanoyl)-dihydrolipoamide + Thiamine diphosphate in the cytosol. 3-methyl-2-oxobutanoate dehydrogenase, 3-Methyl-1-hydroxybutyl-ThPP transforming, encoded by BMR1_03g00768-t32_1-p1 and BmR1_04g05895-t32_1-p1.
- 3-Methyl-2-oxobutanoate + H+ + Thiamine diphosphate → 2-Methyl-1-hydroxypropyl-ThPP + CO2 in the cytosol. 3-methyl-2-oxobutanoate dehydrogenase, encoded by BMR1_03g00768-t32_1-p1 and BmR1_04g05895-t32_1-p1.
- 2-Methyl-1-hydroxypropyl-ThPP + Lipoamide → S-(2-Methylpropanoyl)-dihydrolipoamide + Thiamine diphosphate in the cytosol. 3-methyl-2-oxobutanoate dehydrogenase, 2-Methyl-1-hydroxypropyl-ThPP transforming, encoded by BMR1_03g00768-t32_1-p1 and BmR1_04g05895-t32_1-p1.
- (S)-3-Methyl-2-oxopentanoate + H+ + Thiamine diphosphate → 2-Methyl-1-hydroxybutyl-ThPP + CO2 in the cytosol. 3-methyl-2-oxobutanoate dehydrogenase, 3-Methyl-2-oxopentanoate transforming, encoded by BMR1_03g00768-t32_1-p1 and BmR1_04g05895-t32_1-p1.
- 2-Methyl-1-hydroxybutyl-ThPP + Lipoamide → S-(2-Methylbutanoyl)-dihydrolipoamide + Thiamine diphosphate in the cytosol. 3-methyl-2-oxobutanoate dehydrogenase, 2-Methyl-1-hydroxybutyl-ThPP transforming, encoded by BMR1_03g00768-t32_1-p1 and BmR1_04g05895-t32_1-p1.
- 2 Plastocyanin(Cu2+) + Plastoquinol → 4 H+ + 2 Plastocyanin(Cu+) + Plastoquinone in the cytosol. Cytochrome b6/f complex, encoded by BmR1_04g09325-t32_1-p1.
- 0.5 O2 + 2 Plastocyanin(Cu+) → H2O + 2 H+ + 2 Plastocyanin(Cu2+) in the cytosol. Cytochrome c oxidase, synechocystis (2 protons), encoded by BmR1_mt00005-t36_1-p1.
- ATP + DGDP + H+ → ADP + DGTP in the cytosol. ATP:dGDP phosphotransferase, mitochondria, encoded by BMR1_02g03405-t32_1-p1.
- DGTP → DGDP + H+ in the cytosol. Deoxynucleotide carrier (dgtp), mitochondrial, encoded by BmR1_04g09160-t32_1-p1.